succinate to cytochrome bo oxidase electron transfer in an organism or community that the file does not name
Subsystem of Leptolyngbya_sp.O-77 (paromita98/RECONSTRUCTION-OF-GENOME-SCALE-METABOLIC-MODEL), a genome-scale metabolic model of an organism or community that the file does not name. It holds 6 reactions and 2 genes.

- Fumarate + Menaquinol 8 → Succinate + Menaquinone 8 in the cytosol. fumarate reductase (EC 1.3.5.1), encoded by NZ_AP017367_1_1812953_1811457.
- Succinate + Ubiquinone-8 → Fumarate + Ubiquinol-8 in the cytosol. fumarate reductase complex (i.e. FRD, involved in anaerobic respiration, repressed in aerobic respiration) (EC 1.3.5.1), encoded by NZ_AP017367_1_2051382_2053028.
- Fumarate + 2-Demethylmenaquinol 8 → Succinate + 2-Demethylmenaquinone 8 in the cytosol. fumarate reductase (EC 1.3.5.1), encoded by NZ_AP017367_1_1812953_1811457.
- Succinate + Ubiquinone-6 → Fumarate + Ubiquinol-6 in the cytosol. Succinic dehydrogenase (EC 1.3.5.1), encoded by NZ_AP017367_1_2051382_2053028.
- Fumarate [cytosol] + mql7 [extracellular space] ⇌ Succinate [cytosol] + Menaquinone 7 [extracellular space]. succinate dehydrogenase (menaquinol 7:0 proton) (EC 1.3.5.1), encoded by NZ_AP017367_1_1812953_1811457.
- Fumarate [cytosol] + methymenaquinol 7 [extracellular space] → Succinate [cytosol] + methylmenaquinone 7 [extracellular space]. succinate dehydrogenase (methylmenaquinol 7: 0proton) (EC 1.3.5.1), encoded by NZ_AP017367_1_1812953_1811457.